Pathway: Metabolic pathways - Xanthomonas campestris pv. campestris 8004 (part 2 of 8)
KEGG pathway xcb01100
Organism: Xanthomonas campestris pv. campestris 8004 (Prokaryotes > Bacteria > other Gammaproteobacteria > Xanthomonas)
The steps and any description are KEGG's general ones. This genome's genes are matched to them by orthology.

## Valine/isoleucine biosynthesis, pyruvate => valine / 2-oxobutanoate => isoleucine (module M00019, complete in this genome)
5. 3-Methyl-2-oxobutanoic acid <=> L-Valine. L-Valine + 2-Oxoglutarate <=> 3-Methyl-2-oxobutanoic acid + L-Glutamate (R01214, EC 2.6.1.42). Catalysed by branched-chain amino acid aminotransferase: XC_3380.
6. New starting compound: 2-Oxobutanoate <=> (S)-2-Aceto-2-hydroxybutanoate. Pyruvate + 2-Oxobutanoate <=> (S)-2-Aceto-2-hydroxybutanoate + CO2 (R08648, EC 2.2.1.6). Catalysed by acetolactate synthase I/II/III large subunit: XC_0840; acetolactate synthase II small subunit: XC_0839.
7. (S)-2-Aceto-2-hydroxybutanoate <=> (R)-3-Hydroxy-3-methyl-2-oxopentanoate (R05069, EC 1.1.1.86). Catalysed by ketol-acid reductoisomerase: XC_0841.
8. (R)-3-Hydroxy-3-methyl-2-oxopentanoate => (R)-2,3-Dihydroxy-3-methylpentanoate. (R)-2,3-Dihydroxy-3-methylpentanoate + NADP+ <=> (R)-3-Hydroxy-3-methyl-2-oxopentanoate + NADPH + H+ (R05068, EC 1.1.1.86). Catalysed by ketol-acid reductoisomerase: XC_0841.
9. (R)-2,3-Dihydroxy-3-methylpentanoate <=> (S)-3-Methyl-2-oxopentanoic acid. (R)-2,3-Dihydroxy-3-methylpentanoate <=> (S)-3-Methyl-2-oxopentanoic acid + H2O (R05070, EC 4.2.1.9). Catalysed by dihydroxy-acid dehydratase: XC_0356.
10. (S)-3-Methyl-2-oxopentanoic acid <=> L-Isoleucine. L-Isoleucine + 2-Oxoglutarate <=> (S)-3-Methyl-2-oxopentanoic acid + L-Glutamate (R02199, EC 2.6.1.42). Catalysed by branched-chain amino acid aminotransferase: XC_3380.

## Heme biosynthesis, plants and bacteria, glutamate => heme (module M00121, complete in this genome)
1. L-Glutamate <=> L-Glutamyl-tRNA(Glu). tRNA(Glu) + L-Glutamate + ATP <=> L-Glutamyl-tRNA(Glu) + Diphosphate + AMP (R05578, EC 6.1.1.17). Catalysed by glutamyl-tRNA synthetase: XC_1429.
2. L-Glutamyl-tRNA(Glu) <=> (S)-4-Amino-5-oxopentanoate. L-Glutamyl-tRNA(Glu) + NADPH + H+ <=> (S)-4-Amino-5-oxopentanoate + tRNA(Glu) + NADP+ (R04109, EC 1.2.1.70). Catalysed by glutamyl-tRNA reductase: XC_3362.
3. (S)-4-Amino-5-oxopentanoate <=> 5-Aminolevulinate. 5-Aminolevulinate <=> (S)-4-Amino-5-oxopentanoate (R02272, EC 5.4.3.8). Catalysed by glutamate-1-semialdehyde 2,1-aminomutase: XC_0892.
4. 5-Aminolevulinate <=> Porphobilinogen. 2 5-Aminolevulinate <=> Porphobilinogen + 2 H2O (R00036, EC 4.2.1.24). Catalysed by porphobilinogen synthase: XC_4045.
5. Porphobilinogen <=> Hydroxymethylbilane. 4 Porphobilinogen + H2O <=> Hydroxymethylbilane + 4 Ammonia (R00084, EC 2.5.1.61). Catalysed by hydroxymethylbilane synthase: XC_0649.
6. Hydroxymethylbilane <=> Uroporphyrinogen III. Hydroxymethylbilane <=> Uroporphyrinogen III + H2O (R03165, EC 4.2.1.75). Catalysed by uroporphyrinogen-III synthase: XC_0208.
7. Uroporphyrinogen III <=> Coproporphyrinogen III. Uroporphyrinogen III <=> Coproporphyrinogen III + 4 CO2 (R03197, EC 4.1.1.37). Catalysed by uroporphyrinogen decarboxylase: XC_1265.
8. Coproporphyrinogen III <=> Protoporphyrinogen IX. Coproporphyrinogen III + Oxygen <=> Protoporphyrinogen IX + 2 CO2 + 2 H2O (R03220, EC 1.3.3.3). Catalysed by coproporphyrinogen III oxidase: XC_4108. Alternatively: Coproporphyrinogen III + 2 S-Adenosyl-L-methionine <=> Protoporphyrinogen IX + 2 CO2 + 2 L-Methionine + 2 5'-Deoxyadenosine (R06895, EC 1.3.98.3). Catalysed by oxygen-independent coproporphyrinogen III oxidase: XC_2090.
9. Protoporphyrinogen IX <=> Protoporphyrin. Protoporphyrinogen IX + 3 Acceptor <=> Protoporphyrin + 3 Reduced acceptor (R12605, EC 1.3.99.-). Catalysed by protoporphyrinogen IX oxidase: XC_2883.
10. Protoporphyrin <=> Heme. Protoporphyrin + Fe2+ <=> Heme + 2 H+ (R00310, EC 4.98.1.1). Catalysed by protoporphyrin/coproporphyrin ferrochelatase: XC_4186.

## Histidine biosynthesis, PRPP => histidine (module M00026, complete in this genome)
1. 5-Phospho-alpha-D-ribose 1-diphosphate <=> 1-(5-Phospho-D-ribosyl)-ATP. 1-(5-Phospho-D-ribosyl)-ATP + Diphosphate <=> ATP + 5-Phospho-alpha-D-ribose 1-diphosphate (R01071, EC 2.4.2.17). Catalysed by ATP phosphoribosyltransferase: XC_2381.
2. 1-(5-Phospho-D-ribosyl)-ATP <=> Phosphoribosyl-AMP. 1-(5-Phospho-D-ribosyl)-ATP + H2O <=> Phosphoribosyl-AMP + Diphosphate (R04035, EC 3.6.1.31). Catalysed by phosphoribosyl-AMP cyclohydrolase / phosphoribosyl-ATP pyrophosphohydrolase: XC_2374.
3. Phosphoribosyl-AMP <=> 5-(5-Phospho-D-ribosylaminoformimino)-1-(5-phosphoribosyl)-imidazole-4-carboxamide. Phosphoribosyl-AMP + H2O <=> 5-(5-Phospho-D-ribosylaminoformimino)-1-(5-phosphoribosyl)-imidazole-4-carboxamide (R04037, EC 3.5.4.19). Catalysed by phosphoribosyl-AMP cyclohydrolase / phosphoribosyl-ATP pyrophosphohydrolase: XC_2374.
4. 5-(5-Phospho-D-ribosylaminoformimino)-1-(5-phosphoribosyl)-imidazole-4-carboxamide <=> N-(5'-Phospho-D-1'-ribulosylformimino)-5-amino-1-(5''-phospho-D-ribosyl)-4-imidazolecarboxamide (R04640, EC 5.3.1.16). Catalysed by phosphoribosylformimino-5-aminoimidazole carboxamide ribotide isomerase: XC_2376.
5. N-(5'-Phospho-D-1'-ribulosylformimino)-5-amino-1-(5''-phospho-D-ribosyl)-4-imidazolecarboxamide <=> D-erythro-1-(Imidazol-4-yl)glycerol 3-phosphate. N-(5'-Phospho-D-1'-ribulosylformimino)-5-amino-1-(5''-phospho-D-ribosyl)-4-imidazolecarboxamide + L-Glutamine <=> D-erythro-1-(Imidazol-4-yl)glycerol 3-phosphate + 1-(5'-Phosphoribosyl)-5-amino-4-imidazolecarboxamide + L-Glutamate (R04558, EC 4.3.2.10). Catalysed by imidazole glycerol-phosphate synthase subunit HisF: XC_2375; imidazole glycerol-phosphate synthase subunit HisH: XC_2377.
6. D-erythro-1-(Imidazol-4-yl)glycerol 3-phosphate <=> 3-(Imidazol-4-yl)-2-oxopropyl phosphate. D-erythro-1-(Imidazol-4-yl)glycerol 3-phosphate <=> 3-(Imidazol-4-yl)-2-oxopropyl phosphate + H2O (R03457, EC 4.2.1.19). Catalysed by imidazoleglycerol-phosphate dehydratase / histidinol-phosphatase: XC_2378.
7. 3-(Imidazol-4-yl)-2-oxopropyl phosphate <=> L-Histidinol phosphate. L-Histidinol phosphate + 2-Oxoglutarate <=> 3-(Imidazol-4-yl)-2-oxopropyl phosphate + L-Glutamate (R03243, EC 2.6.1.9). Catalysed by histidinol-phosphate aminotransferase: XC_0889, XC_2379, XC_2665.
8. L-Histidinol phosphate <=> L-Histidinol. L-Histidinol phosphate + H2O <=> L-Histidinol + Orthophosphate (R03013, EC 3.1.3.15). Catalysed by imidazoleglycerol-phosphate dehydratase / histidinol-phosphatase: XC_2378.
9. L-Histidinol <=> L-Histidinal. L-Histidinol + NAD+ <=> L-Histidinal + NADH + H+ (R03012, EC 1.1.1.23). Catalysed by histidinol dehydrogenase: XC_2380.
10. L-Histidinal <=> L-Histidine. L-Histidinal + H2O + NAD+ <=> L-Histidine + NADH + H+ (R01163, EC 1.1.1.23). Catalysed by histidinol dehydrogenase: XC_2380.

## Glycolysis (Embden-Meyerhof pathway), glucose => pyruvate (module M00001, complete in this genome)
1. alpha-D-Glucose <=> alpha-D-Glucose 6-phosphate. ATP + alpha-D-Glucose <=> ADP + alpha-D-Glucose 6-phosphate (R01786, EC 2.7.1.2). Catalysed by glucokinase: XC_1166, XC_1223, XC_1976.
2. alpha-D-Glucose 6-phosphate <=> D-Fructose 6-phosphate. Reaction R13199 (XC_2465), as in step 9 of module M00004.
3. D-Fructose 6-phosphate <=> D-Fructose 1,6-bisphosphate. ATP + D-Fructose 6-phosphate <=> ADP + D-Fructose 1,6-bisphosphate (R00756, EC 2.7.1.11). Catalysed by ATP-dependent phosphofructokinase / diphosphate-dependent phosphofructokinase: XC_0872.
4. D-Fructose 1,6-bisphosphate <=> Glycerone phosphate + D-Glyceraldehyde 3-phosphate (R01068, EC 4.1.2.13). Catalysed by fructose-bisphosphate aldolase, class I: XC_0979.
5. Glycerone phosphate <=> D-Glyceraldehyde 3-phosphate. D-Glyceraldehyde 3-phosphate <=> Glycerone phosphate (R01015, EC 5.3.1.1). Catalysed by triosephosphate isomerase (TIM): XC_1587.
6. D-Glyceraldehyde 3-phosphate <=> 3-Phospho-D-glyceroyl phosphate. D-Glyceraldehyde 3-phosphate + Orthophosphate + NAD+ <=> 3-Phospho-D-glyceroyl phosphate + NADH + H+ (R01061, EC 1.2.1.12). Catalysed by glyceraldehyde 3-phosphate dehydrogenase (phosphorylating): XC_0972.
7. 3-Phospho-D-glyceroyl phosphate <=> 3-Phospho-D-glycerate. ATP + 3-Phospho-D-glycerate <=> ADP + 3-Phospho-D-glyceroyl phosphate (R01512, EC 2.7.2.3). Catalysed by phosphoglycerate kinase: XC_0976.
8. 3-Phospho-D-glycerate <=> 2-Phospho-D-glycerate. 2-Phospho-D-glycerate <=> 3-Phospho-D-glycerate (R01518, EC 5.4.2.11). Catalysed by 2,3-bisphosphoglycerate-dependent phosphoglycerate mutase: XC_1404, XC_3488.
9. 2-Phospho-D-glycerate <=> Phosphoenolpyruvate. 2-Phospho-D-glycerate <=> Phosphoenolpyruvate + H2O (R00658, EC 4.2.1.11). Catalysed by enolase 1/2/3: XC_2531.
10. Phosphoenolpyruvate <=> Pyruvate. ATP + Pyruvate <=> ADP + Phosphoenolpyruvate (R00200, EC 2.7.1.40). Catalysed by pyruvate kinase: XC_0978.

## Lysine biosynthesis, succinyl-DAP pathway, aspartate => lysine (module M00016, complete in this genome)
1. L-Aspartate <=> 4-Phospho-L-aspartate. ATP + L-Aspartate <=> ADP + 4-Phospho-L-aspartate (R00480, EC 2.7.2.4). Catalysed by bifunctional aspartokinase / homoserine dehydrogenase 1: XC_2389; bifunctional diaminopimelate decarboxylase / aspartate kinase: XC_1372.
2. 4-Phospho-L-aspartate <=> L-Aspartate 4-semialdehyde. L-Aspartate 4-semialdehyde + Orthophosphate + NADP+ <=> 4-Phospho-L-aspartate + NADPH + H+ (R02291, EC 1.2.1.11). Catalysed by aspartate-semialdehyde dehydrogenase: XC_1569.
3. L-Aspartate 4-semialdehyde <=> (2S,4S)-4-Hydroxy-2,3,4,5-tetrahydrodipicolinate. L-Aspartate 4-semialdehyde + Pyruvate <=> (2S,4S)-4-Hydroxy-2,3,4,5-tetrahydrodipicolinate + H2O (R10147, EC 4.3.3.7). Catalysed by 4-hydroxy-tetrahydrodipicolinate synthase: XC_2493.
4. (2S,4S)-4-Hydroxy-2,3,4,5-tetrahydrodipicolinate <=> 2,3,4,5-Tetrahydrodipicolinate. 2,3,4,5-Tetrahydrodipicolinate + NAD+ + H2O <=> (2S,4S)-4-Hydroxy-2,3,4,5-tetrahydrodipicolinate + NADH + H+ (R04198, EC 1.17.1.8). Catalysed by 4-hydroxy-tetrahydrodipicolinate reductase: XC_2349. Alternatively: 2,3,4,5-Tetrahydrodipicolinate + NADP+ + H2O <=> (2S,4S)-4-Hydroxy-2,3,4,5-tetrahydrodipicolinate + NADPH + H+ (R04199, EC 1.17.1.8). Catalysed by 4-hydroxy-tetrahydrodipicolinate reductase: XC_2349.
5. 2,3,4,5-Tetrahydrodipicolinate <=> N-Succinyl-2-L-amino-6-oxoheptanedioate. Succinyl-CoA + 2,3,4,5-Tetrahydrodipicolinate + H2O <=> CoA + N-Succinyl-2-L-amino-6-oxoheptanedioate (R04365, EC 2.3.1.117). Catalysed by 2,3,4,5-tetrahydropyridine-2,6-dicarboxylate N-succinyltransferase: XC_2854.
6. N-Succinyl-2-L-amino-6-oxoheptanedioate <=> N-Succinyl-LL-2,6-diaminoheptanedioate. N-Succinyl-LL-2,6-diaminoheptanedioate + 2-Oxoglutarate <=> N-Succinyl-2-L-amino-6-oxoheptanedioate + L-Glutamate (R04475, EC 2.6.1.17). Catalysed by acetylornithine/N-succinyldiaminopimelate aminotransferase: XC_0882.
7. N-Succinyl-LL-2,6-diaminoheptanedioate <=> LL-2,6-Diaminoheptanedioate. N-Succinyl-LL-2,6-diaminoheptanedioate + H2O <=> Succinate + LL-2,6-Diaminoheptanedioate (R02734, EC 3.5.1.18). Catalysed by succinyl-diaminopimelate desuccinylase: XC_2851.
8. LL-2,6-Diaminoheptanedioate <=> meso-2,6-Diaminoheptanedioate (R02735, EC 5.1.1.7). Catalysed by diaminopimelate epimerase: XC_0662.
9. meso-2,6-Diaminoheptanedioate <=> L-Lysine. meso-2,6-Diaminoheptanedioate <=> L-Lysine + CO2 (R00451, EC 4.1.1.20). Catalysed by diaminopimelate decarboxylase: XC_1103; bifunctional diaminopimelate decarboxylase / aspartate kinase: XC_1372.

## Cobalamin biosynthesis, cobyrinate a,c-diamide => cobalamin (module M00122, complete in this genome)
1. Cob(II)yrinate a,c diamide <=> Adenosyl cobyrinate a,c diamide. 2 ATP + 2 Cob(II)yrinate a,c diamide + [Reduced NADPH---hemoprotein reductase] <=> 2 Triphosphate + 2 Adenosyl cobyrinate a,c diamide + [Oxidized NADPH---hemoprotein reductase] (R12184, EC 2.5.1.17). Catalysed by cob(I)alamin adenosyltransferase: XC_3435; cob(I)alamin adenosyltransferase: XC_1094.
2. Adenosyl cobyrinate a,c diamide <=> Adenosyl cobyrinate hexaamide. Adenosyl cobyrinate a,c diamide + 4 L-Glutamine + 4 ATP + 4 H2O <=> Adenosyl cobyrinate hexaamide + 4 L-Glutamate + 4 Orthophosphate + 4 ADP (R05225, EC 6.3.5.10). Catalysed by adenosylcobyric acid synthase: XC_1097.
3. Adenosyl cobyrinate hexaamide <=> Adenosyl cobinamide. ATP + Adenosyl cobyrinate hexaamide + (R)-1-Aminopropan-2-ol <=> ADP + Orthophosphate + Adenosyl cobinamide (R07302, EC 6.3.1.10). Catalysed by adenosylcobinamide-phosphate synthase: XC_1096.
4. Adenosyl cobinamide <=> Adenosyl cobinamide phosphate. Adenosyl cobinamide + ATP <=> Adenosyl cobinamide phosphate + ADP (R05221, EC 2.7.1.156). Catalysed by adenosylcobinamide kinase / adenosylcobinamide-phosphate guanylyltransferase: XC_1098. Alternatively: Adenosyl cobinamide + GTP <=> Adenosyl cobinamide phosphate + GDP (R06558, EC 2.7.1.156). Catalysed by adenosylcobinamide kinase / adenosylcobinamide-phosphate guanylyltransferase: XC_1098.
* Alternative to steps 3-4: Adenosyl cobyrinate hexaamide <=> Adenosyl cobinamide phosphate. Adenosyl cobyrinate hexaamide + D-1-Aminopropan-2-ol O-phosphate + ATP <=> Adenosyl cobinamide phosphate + ADP + Orthophosphate (R06529, EC 6.3.1.10). Catalysed by adenosylcobinamide-phosphate synthase: XC_1096.
5. Adenosyl cobinamide phosphate <=> Adenosine-GDP-cobinamide. Adenosyl cobinamide phosphate + GTP <=> Adenosine-GDP-cobinamide + Diphosphate (R05222, EC 2.7.7.62). Catalysed by adenosylcobinamide kinase / adenosylcobinamide-phosphate guanylyltransferase: XC_1098.
6. New starting compound: Dimethylbenzimidazole <=> N1-(5-Phospho-alpha-D-ribosyl)-5,6-dimethylbenzimidazole. Nicotinate D-ribonucleotide + Dimethylbenzimidazole <=> Nicotinate + N1-(5-Phospho-alpha-D-ribosyl)-5,6-dimethylbenzimidazole + H+ (R04148, EC 2.4.2.21). Catalysed by nicotinate-nucleotide--dimethylbenzimidazole phosphoribosyltransferase: XC_1099.
7. N1-(5-Phospho-alpha-D-ribosyl)-5,6-dimethylbenzimidazole <=> alpha-Ribazole. N1-(5-Phospho-alpha-D-ribosyl)-5,6-dimethylbenzimidazole + H2O <=> alpha-Ribazole + Orthophosphate (R04594, EC 3.1.3.73). Catalysed by alpha-ribazole phosphatase: XC_1100.
8. Adenosine-GDP-cobinamide + alpha-Ribazole <=> Cobamide coenzyme. Cobamide coenzyme + GMP <=> Adenosine-GDP-cobinamide + alpha-Ribazole (R05223, EC 2.7.8.26). Catalysed by adenosylcobinamide-GDP ribazoletransferase: XC_1101.

## Riboflavin biosynthesis, plants and bacteria, GTP => riboflavin/FMN/FAD (module M00125, complete in this genome)
1. GTP <=> 2,5-Diamino-6-(5-phospho-D-ribosylamino)pyrimidin-4(3H)-one. GTP + 4 H2O <=> Formate + 2,5-Diamino-6-(5-phospho-D-ribosylamino)pyrimidin-4(3H)-one + 2 Orthophosphate (R00425, EC 3.5.4.25). Catalysed by GTP cyclohydrolase II: XC_3810; 3,4-dihydroxy 2-butanone 4-phosphate synthase / GTP cyclohydrolase II: XC_3538.
2. 2,5-Diamino-6-(5-phospho-D-ribosylamino)pyrimidin-4(3H)-one <=> 5-Amino-6-(5'-phosphoribosylamino)uracil. 2,5-Diamino-6-(5-phospho-D-ribosylamino)pyrimidin-4(3H)-one + H2O <=> 5-Amino-6-(5'-phosphoribosylamino)uracil + Ammonia (R03459, EC 3.5.4.26). Catalysed by diaminohydroxyphosphoribosylaminopyrimidine deaminase / 5-amino-6-(5-phosphoribosylamino)uracil reductase: XC_3541.
3. 5-Amino-6-(5'-phosphoribosylamino)uracil <=> 5-Amino-6-(5'-phospho-D-ribitylamino)uracil. 5-Amino-6-(5'-phospho-D-ribitylamino)uracil + NADP+ <=> 5-Amino-6-(5'-phosphoribosylamino)uracil + NADPH + H+ (R03458, EC 1.1.1.193). Catalysed by diaminohydroxyphosphoribosylaminopyrimidine deaminase / 5-amino-6-(5-phosphoribosylamino)uracil reductase: XC_3541.
4. 5-Amino-6-(5'-phospho-D-ribitylamino)uracil <=> 5-Amino-6-(1-D-ribitylamino)uracil. 5-Amino-6-(5'-phospho-D-ribitylamino)uracil + H2O <=> 5-Amino-6-(1-D-ribitylamino)uracil + Orthophosphate (R07280, EC 3.1.3.104). Catalysed by FMN hydrolase / 5-amino-6-(5-phospho-D-ribitylamino)uracil phosphatase: XC_3991.
5. New starting compound: D-Ribulose 5-phosphate <=> L-3,4-Dihydroxybutan-2-one 4-phosphate. D-Ribulose 5-phosphate <=> L-3,4-Dihydroxybutan-2-one 4-phosphate + Formate (R07281, EC 4.1.99.12). Catalysed by 3,4-dihydroxy 2-butanone 4-phosphate synthase / GTP cyclohydrolase II: XC_3538.
6. 5-Amino-6-(1-D-ribitylamino)uracil + L-3,4-Dihydroxybutan-2-one 4-phosphate <=> 6,7-Dimethyl-8-(D-ribityl)lumazine. 5-Amino-6-(1-D-ribitylamino)uracil + L-3,4-Dihydroxybutan-2-one 4-phosphate <=> 6,7-Dimethyl-8-(D-ribityl)lumazine + 2 H2O + Orthophosphate (R04457, EC 2.5.1.78). Catalysed by 6,7-dimethyl-8-ribityllumazine synthase: XC_3537.
7. 6,7-Dimethyl-8-(D-ribityl)lumazine <=> Riboflavin. 2 6,7-Dimethyl-8-(D-ribityl)lumazine <=> Riboflavin + 5-Amino-6-(1-D-ribitylamino)uracil (R00066, EC 2.5.1.9). Catalysed by riboflavin synthase: XC_3539.
8. Riboflavin <=> FMN. ATP + Riboflavin <=> ADP + FMN (R00549, EC 2.7.1.26). Catalysed by riboflavin kinase / FMN adenylyltransferase: XC_3088.
9. FMN <=> FAD. ATP + FMN <=> Diphosphate + FAD (R00161, EC 2.7.7.2). Catalysed by riboflavin kinase / FMN adenylyltransferase: XC_3088.

## Methionine salvage pathway (module M00034, complete in this genome)
1. L-Methionine <=> S-Adenosyl-L-methionine. Orthophosphate + Diphosphate + S-Adenosyl-L-methionine <=> ATP + L-Methionine + H2O (R00177, EC 2.5.1.6). Catalysed by S-adenosylmethionine synthetase: XC_3471.
2. S-Adenosyl-L-methionine <=> S-Adenosylmethioninamine. S-Adenosyl-L-methionine + H+ <=> S-Adenosylmethioninamine + CO2 (R00178, EC 4.1.1.50). Catalysed by S-adenosylmethionine decarboxylase: XC_0487.
3. S-Adenosylmethioninamine <=> 5'-Methylthioadenosine. S-Adenosylmethioninamine + Putrescine <=> 5'-Methylthioadenosine + Spermidine (R01920, EC 2.5.1.16). Catalysed by spermidine synthase: XC_2686, XC_3954.
4. 5'-Methylthioadenosine <=> 5-Methylthio-D-ribose. Reaction R01401. No gene is listed for this step.
5. 5-Methylthio-D-ribose <=> S-Methyl-5-thio-D-ribose 1-phosphate. Reaction R04143. No gene is listed for this step.
* Alternative to steps 4-5: 5'-Methylthioadenosine <=> S-Methyl-5-thio-D-ribose 1-phosphate. 5'-Methylthioadenosine + Orthophosphate <=> Adenine + S-Methyl-5-thio-D-ribose 1-phosphate (R01402, EC 2.4.2.28). Catalysed by purine-nucleoside/S-methyl-5'-thioadenosine phosphorylase / adenosine deaminase: XC_1071.
6. S-Methyl-5-thio-D-ribose 1-phosphate <=> S-Methyl-5-thio-D-ribulose 1-phosphate (R04420, EC 5.3.1.23). Catalysed by methylthioribose-1-phosphate isomerase: XC_2661.
7. S-Methyl-5-thio-D-ribulose 1-phosphate <=> 2,3-Diketo-5-methylthiopentyl-1-phosphate. S-Methyl-5-thio-D-ribulose 1-phosphate <=> 2,3-Diketo-5-methylthiopentyl-1-phosphate + H2O (R07392, EC 4.2.1.109). Catalysed by methylthioribulose-1-phosphate dehydratase: XC_2369.
8. 2,3-Diketo-5-methylthiopentyl-1-phosphate <=> 2-Hydroxy-3-keto-5-methylthiopentenyl-1-phosphate. Reaction R07393. No gene is listed for this step.
9. 2-Hydroxy-3-keto-5-methylthiopentenyl-1-phosphate <=> 1,2-Dihydroxy-5-(methylthio)pent-1-en-3-one. Reaction R07394. No gene is listed for this step.
* Alternative to steps 8-9: 2,3-Diketo-5-methylthiopentyl-1-phosphate <=> 1,2-Dihydroxy-5-(methylthio)pent-1-en-3-one. 2,3-Diketo-5-methylthiopentyl-1-phosphate + H2O <=> 1,2-Dihydroxy-5-(methylthio)pent-1-en-3-one + Orthophosphate (R07395, EC 3.1.3.77). Catalysed by enolase-phosphatase E1: XC_2371.
10. 1,2-Dihydroxy-5-(methylthio)pent-1-en-3-one <=> 4-Methylthio-2-oxobutanoic acid. 1,2-Dihydroxy-5-(methylthio)pent-1-en-3-one + Oxygen <=> 4-Methylthio-2-oxobutanoic acid + Formate (R07364, EC 1.13.11.54). Catalysed by 1,2-dihydroxy-3-keto-5-methylthiopentene dioxygenase: XC_2370.
11. 4-Methylthio-2-oxobutanoic acid <=> L-Methionine. 4-Methylthio-2-oxobutanoic acid + L-Glutamate <=> L-Methionine + 2-Oxoglutarate (R07396, EC 2.6.1.57). Catalysed by aromatic-amino-acid transaminase: XC_0100.

## Leucine degradation, leucine => acetoacetate + acetyl-CoA (module M00036, complete in this genome)
1. L-Leucine <=> 4-Methyl-2-oxopentanoate. L-Leucine + 2-Oxoglutarate <=> 4-Methyl-2-oxopentanoate + L-Glutamate (R01090, EC 2.6.1.42). Catalysed by branched-chain amino acid aminotransferase: XC_3380.
2. 4-Methyl-2-oxopentanoate + Enzyme N6-(lipoyl)lysine => [Dihydrolipoyllysine-residue (2-methylpropanoyl)transferase] S-(3-methylbutanoyl)dihydrolipoyllysine. 4-Methyl-2-oxopentanoate + Thiamin diphosphate <=> 3-Methyl-1-hydroxybutyl-ThPP + CO2 (R07601, EC 1.2.4.4). Catalysed by 2-oxoisovalerate dehydrogenase E1 component subunit alpha: XC_0444; 2-oxoisovalerate dehydrogenase E1 component subunit beta: XC_0443. Then: 3-Methyl-1-hydroxybutyl-ThPP + Enzyme N6-(lipoyl)lysine <=> [Dihydrolipoyllysine-residue (2-methylpropanoyl)transferase] S-(3-methylbutanoyl)dihydrolipoyllysine + Thiamin diphosphate (R07602, EC 1.2.4.4). Catalysed by 2-oxoisovalerate dehydrogenase E1 component subunit alpha: XC_0444; 2-oxoisovalerate dehydrogenase E1 component subunit beta: XC_0443.
3. [Dihydrolipoyllysine-residue (2-methylpropanoyl)transferase] S-(3-methylbutanoyl)dihydrolipoyllysine <=> 3-Methylbutanoyl-CoA + Enzyme N6-(dihydrolipoyl)lysine. 3-Methylbutanoyl-CoA + Enzyme N6-(dihydrolipoyl)lysine <=> CoA + [Dihydrolipoyllysine-residue (2-methylpropanoyl)transferase] S-(3-methylbutanoyl)dihydrolipoyllysine (R04097, EC 2.3.1.168). Catalysed by 2-oxoisovalerate dehydrogenase E2 component (dihydrolipoyl transacylase): XC_0441.
4. Enzyme N6-(dihydrolipoyl)lysine <=> Enzyme N6-(lipoyl)lysine. Reaction R07618 (XC_2751, XC_3689), as in step 6 of module M00009.
5. From the product of step 3: 3-Methylbutanoyl-CoA <=> 3-Methylcrotonyl-CoA. 3-Methylbutanoyl-CoA + FAD <=> 3-Methylcrotonyl-CoA + FADH2 (R04095, EC 1.3.8.4). Catalysed by isovaleryl-CoA dehydrogenase: XC_0256.
6. 3-Methylcrotonyl-CoA <=> 3-Methylglutaconyl-CoA. ATP + 3-Methylcrotonyl-CoA + HCO3- <=> ADP + Orthophosphate + 3-Methylglutaconyl-CoA (R04138, EC 6.4.1.4). Catalysed by 3-methylcrotonyl-CoA carboxylase alpha subunit: XC_0254; 3-methylcrotonyl-CoA carboxylase beta subunit: XC_0255.
7. 3-Methylglutaconyl-CoA <=> (S)-3-Hydroxy-3-methylglutaryl-CoA. (S)-3-Hydroxy-3-methylglutaryl-CoA <=> 3-Methylglutaconyl-CoA + H2O (R02085, EC 4.2.1.18). Catalysed by methylglutaconyl-CoA hydratase: XC_2356.
8. (S)-3-Hydroxy-3-methylglutaryl-CoA <=> Acetoacetate. (S)-3-Hydroxy-3-methylglutaryl-CoA <=> Acetyl-CoA + Acetoacetate (R01360, EC 4.1.3.4). Catalysed by hydroxymethylglutaryl-CoA lyase: XC_2357.

## Deoxyribonucleotide biosynthesis, ADP/GDP/CDP/UDP => dATP/dGTP/dCTP/dUTP (module M00053, complete in this genome)
1. ADP <=> dADP. dADP + Thioredoxin disulfide + H2O <=> Thioredoxin + ADP (R02017, EC 1.17.4.1). Catalysed by ribonucleoside-diphosphate reductase alpha chain: XC_4076; ribonucleoside-diphosphate reductase beta chain: XC_4075.
2. dADP <=> dATP. ATP + dADP <=> ADP + dATP (R01137, EC 2.7.4.6). Catalysed by nucleoside-diphosphate kinase: XC_2203.
3. New starting compound: GDP <=> dGDP. dGDP + Thioredoxin disulfide + H2O <=> GDP + Thioredoxin (R02019, EC 1.17.4.1). Catalysed by ribonucleoside-diphosphate reductase alpha chain: XC_4076; ribonucleoside-diphosphate reductase beta chain: XC_4075.
4. dGDP <=> dGTP. ATP + dGDP <=> ADP + dGTP (R01857, EC 2.7.4.6). Catalysed by nucleoside-diphosphate kinase: XC_2203.
5. New starting compound: CDP <=> dCDP. dCDP + Thioredoxin disulfide + H2O <=> Thioredoxin + CDP (R02024, EC 1.17.4.1). Catalysed by ribonucleoside-diphosphate reductase alpha chain: XC_4076; ribonucleoside-diphosphate reductase beta chain: XC_4075.
6. dCDP <=> dCTP. ATP + dCDP <=> ADP + dCTP (R02326, EC 2.7.4.6). Catalysed by nucleoside-diphosphate kinase: XC_2203.
7. New starting compound: UDP <=> dUDP. dUDP + Thioredoxin disulfide + H2O <=> Thioredoxin + UDP (R02018, EC 1.17.4.1). Catalysed by ribonucleoside-diphosphate reductase alpha chain: XC_4076; ribonucleoside-diphosphate reductase beta chain: XC_4075.
8. dUDP <=> dUTP. ATP + dUDP <=> ADP + dUTP (R02331, EC 2.7.4.6). Catalysed by nucleoside-diphosphate kinase: XC_2203.

## Siroheme biosynthesis, glutamyl-tRNA => siroheme (module M00846, complete in this genome)
1. L-Glutamyl-tRNA(Glu) <=> (S)-4-Amino-5-oxopentanoate. Reaction R04109 (XC_3362), as in step 2 of module M00121.
2. (S)-4-Amino-5-oxopentanoate <=> 5-Aminolevulinate. Reaction R02272 (XC_0892), as in step 3 of module M00121.
3. 5-Aminolevulinate <=> Porphobilinogen. Reaction R00036 (XC_4045), as in step 4 of module M00121.
4. Porphobilinogen <=> Hydroxymethylbilane. Reaction R00084 (XC_0649), as in step 5 of module M00121.
5. Hydroxymethylbilane <=> Uroporphyrinogen III. Reaction R03165 (XC_0208), as in step 6 of module M00121.
6. Uroporphyrinogen III <=> Precorrin 2. 2 S-Adenosyl-L-methionine + Uroporphyrinogen III <=> 2 S-Adenosyl-L-homocysteine + Precorrin 2 (R03194, EC 2.1.1.107). Catalysed by uroporphyrin-III C-methyltransferase / precorrin-2 dehydrogenase / sirohydrochlorin ferrochelatase: XC_0983; uroporphyrin-III C-methyltransferase: XC_2174; uroporphyrin-III C-methyltransferase: XC_0207.
7. Precorrin 2 <=> Sirohydrochlorin. Precorrin 2 + NAD+ <=> Sirohydrochlorin + NADH + H+ (R03947, EC 1.3.1.76). Catalysed by uroporphyrin-III C-methyltransferase / precorrin-2 dehydrogenase / sirohydrochlorin ferrochelatase: XC_0983; precorrin-2 dehydrogenase: XC_2181.
8. Sirohydrochlorin <=> Siroheme. Siroheme + 2 H+ <=> Fe2+ + Sirohydrochlorin (R02864, EC 4.99.1.4). Catalysed by uroporphyrin-III C-methyltransferase / precorrin-2 dehydrogenase / sirohydrochlorin ferrochelatase: XC_0983.

## Arginine biosynthesis, glutamate => acetylcitrulline => arginine (module M00845, complete in this genome)
1. L-Glutamate <=> N-Acetyl-L-glutamate. Acetyl-CoA + L-Glutamate <=> CoA + N-Acetyl-L-glutamate (R00259, EC 2.3.1.1). Catalysed by bifunctional N-acetylglutamate synthase/kinase: XC_1873.
2. N-Acetyl-L-glutamate <=> N-Acetyl-L-glutamate 5-phosphate. ATP + N-Acetyl-L-glutamate <=> ADP + N-Acetyl-L-glutamate 5-phosphate (R02649, EC 2.7.2.8). Catalysed by bifunctional N-acetylglutamate synthase/kinase: XC_1873.
3. N-Acetyl-L-glutamate 5-phosphate <=> N-Acetyl-L-glutamate 5-semialdehyde. N-Acetyl-L-glutamate 5-semialdehyde + Orthophosphate + NADP+ <=> N-Acetyl-L-glutamate 5-phosphate + NADPH + H+ (R03443, EC 1.2.1.38). Catalysed by N-acetyl-gamma-glutamyl-phosphate reductase: XC_1875.
4. N-Acetyl-L-glutamate 5-semialdehyde <=> N-Acetylornithine. N-Acetylornithine + 2-Oxoglutarate <=> N-Acetyl-L-glutamate 5-semialdehyde + L-Glutamate (R02283, EC 2.6.1.11). Catalysed by acetylornithine/N-succinyldiaminopimelate aminotransferase: XC_0882.
5. N-Acetylornithine + Carbamoyl phosphate <=> N-Acetyl-L-citrulline. Carbamoyl phosphate + N-Acetylornithine <=> Orthophosphate + N-Acetyl-L-citrulline (R07245, EC 2.1.3.9). Catalysed by N-acetylornithine carbamoyltransferase: XC_1869.
6. N-Acetyl-L-citrulline <=> L-Citrulline. N-Acetyl-L-citrulline + H2O <=> Acetate + L-Citrulline (R09107, EC 3.5.1.16). Catalysed by acetylornithine deacetylase: XC_1872.
7. L-Citrulline + L-Aspartate <=> N-(L-Arginino)succinate. ATP + L-Citrulline + L-Aspartate <=> AMP + Diphosphate + N-(L-Arginino)succinate (R01954, EC 6.3.4.5). Catalysed by argininosuccinate synthase: XC_1871.
8. N-(L-Arginino)succinate <=> L-Arginine + Fumarate. N-(L-Arginino)succinate <=> Fumarate + L-Arginine (R01086, EC 4.3.2.1). Catalysed by argininosuccinate lyase: XC_1876.

## PreQ1 biosynthesis, GTP => 7-Aminomethyl-7-deazaguanine (module M00988, complete in this genome)
1. GTP <=> Formamidopyrimidine nucleoside triphosphate. Reaction R00428 (XC_4253, XC_2471), as in step 1 of module M00126.
2. Formamidopyrimidine nucleoside triphosphate <=> 2,5-Diaminopyrimidine nucleoside triphosphate. Reaction R05046 (XC_4253, XC_2471), as in step 2 of module M00126.
3. 2,5-Diaminopyrimidine nucleoside triphosphate <=> 2,5-Diamino-6-(5'-triphosphoryl-3',4'-trihydroxy-2'-oxopentyl)-amino-4-oxopyrimidine. Reaction R05048 (XC_4253, XC_2471), as in step 3 of module M00126.
4. 2,5-Diamino-6-(5'-triphosphoryl-3',4'-trihydroxy-2'-oxopentyl)-amino-4-oxopyrimidine <=> 7,8-Dihydroneopterin 3'-triphosphate. Reaction R04639 (XC_4253, XC_2471), as in step 4 of module M00126.
5. 7,8-Dihydroneopterin 3'-triphosphate <=> 6-Carboxy-5,6,7,8-tetrahydropterin. 7,8-Dihydroneopterin 3'-triphosphate + H2O <=> 6-Carboxy-5,6,7,8-tetrahydropterin + Acetaldehyde + Triphosphate (R09959, EC 4.1.2.50). Catalysed by 6-pyruvoyltetrahydropterin/6-carboxytetrahydropterin synthase: XC_3644.
6. 6-Carboxy-5,6,7,8-tetrahydropterin <=> 7-Carboxy-7-carbaguanine. 6-Carboxy-5,6,7,8-tetrahydropterin <=> 7-Carboxy-7-carbaguanine + Ammonia (R10002, EC 4.3.99.3). Catalysed by 7-carboxy-7-deazaguanine synthase: XC_1144.
7. 7-Carboxy-7-carbaguanine <=> 7-Cyano-7-carbaguanine. 2 ATP + Ammonia + 7-Carboxy-7-carbaguanine <=> 2 AMP + 2 Diphosphate + 7-Cyano-7-carbaguanine (R09978, EC 6.3.4.20). Catalysed by 7-cyano-7-deazaguanine synthase: XC_1145.
8. 7-Cyano-7-carbaguanine <=> 7-Aminomethyl-7-carbaguanine. 7-Aminomethyl-7-carbaguanine + 2 NADP+ <=> 7-Cyano-7-carbaguanine + 2 NADPH + 2 H+ (R07605, EC 1.7.1.13). Catalysed by 7-cyano-7-deazaguanine reductase: XC_3857.

## Methylcitrate cycle (module M00982, complete in this genome)
1. Oxaloacetate + Propanoyl-CoA <=> 2-Methylcitrate. 2-Methylcitrate + CoA <=> Propanoyl-CoA + Oxaloacetate + H2O (R00931, EC 2.3.3.5). Catalysed by 2-methylcitrate synthase: XC_3214.
2. 2-Methylcitrate <=> 2-Methyl-trans-aconitate. 2-Methylcitrate <=> 2-Methyl-trans-aconitate + H2O (R11263, EC 4.2.1.117). Catalysed by 2-methylcitrate dehydratase (2-methyl-trans-aconitate forming): XC_3213.
3. 2-Methyl-trans-aconitate <=> (Z)-But-2-ene-1,2,3-tricarboxylate (R11264, EC 5.3.3.-). Catalysed by 2-methylaconitate isomerase: XC_3210.
4. (Z)-But-2-ene-1,2,3-tricarboxylate <=> (2S,3R)-3-Hydroxybutane-1,2,3-tricarboxylate. (2S,3R)-3-Hydroxybutane-1,2,3-tricarboxylate <=> (Z)-But-2-ene-1,2,3-tricarboxylate + H2O (R04425, EC 4.2.1.99). Catalysed by aconitate hydratase 2 / 2-methylisocitrate dehydratase: XC_2326; aconitate hydratase A / 2-methylisocitrate dehydratase: XC_2329.
5. (2S,3R)-3-Hydroxybutane-1,2,3-tricarboxylate <=> Succinate. (2S,3R)-3-Hydroxybutane-1,2,3-tricarboxylate <=> Pyruvate + Succinate (R00409, EC 4.1.3.30). Catalysed by isocitrate/methylisocitrate lyase: XC_0248; methylisocitrate lyase: XC_3215.
6. Succinate <=> Fumarate. Reaction R02164 (XC_1983, XC_1985, XC_1981, XC_1982), as in step 8 of module M00009.
7. Fumarate <=> (S)-Malate. Reaction R01082 (XC_2822, XC_2742), as in step 9 of module M00009.
8. (S)-Malate <=> Oxaloacetate. Reaction R00342 (XC_3307), as in step 10 of module M00009.

## Shikimate pathway, phosphoenolpyruvate + erythrose-4P => chorismate (module M00022, complete in this genome)
1. Phosphoenolpyruvate + D-Erythrose 4-phosphate <=> 2-Dehydro-3-deoxy-D-arabino-heptonate 7-phosphate. Phosphoenolpyruvate + D-Erythrose 4-phosphate + H2O <=> 2-Dehydro-3-deoxy-D-arabino-heptonate 7-phosphate + Orthophosphate (R01826, EC 2.5.1.54). Catalysed by 3-deoxy-7-phosphoheptulonate synthase: XC_0548, XC_3313.
2. 2-Dehydro-3-deoxy-D-arabino-heptonate 7-phosphate <=> 3-Dehydroquinate. 2-Dehydro-3-deoxy-D-arabino-heptonate 7-phosphate <=> 3-Dehydroquinate + Orthophosphate (R03083, EC 4.2.3.4). Catalysed by 3-dehydroquinate synthase: XC_1268.
